Pentose phosphate pathway in Cronobacter sakazakii
Subsystem of 28141.1048 (emmamglass/ProbioticsAndWomensHealth), a genome-scale metabolic model of Cronobacter sakazakii. It holds 25 reactions and 45 genes.
The model file names no subsystems; reactions are grouped by the subsystem or pathway that their identifiers have in BiGG, VMH, KEGG or MetaCyc, so a group may be only a fragment of its pathway.
Identifiers like csj:CSK29544_01098 are KEGG genes, often of other species, which seem to stand in for this genome's matching genes.

- 2-keto-3-deoxygluconate + ATP <-> 2-Dehydro-3-deoxy-D-galactonate 6-phosphate + ADP + H+ in the cytosol. ATP:2-dehydro-3-deoxy-D-gluconate 6-phosphotransferase (EC 2.7.1.45), encoded by csj:CSK29544_01098 or csz:CSSP291_19515 or llp:GH975_03455 or pse:NH8B_4087.
- Ribose 1-phosphate <-> alpha-D-Ribose 5-phosphate in the cytosol. Phosphoglucomutase (EC 5.4.2.2, 5.4.2.7), encoded by csj:CSK29544_03944 or esa:ESA_03368 or stur:STURON_00823.
- D-Xylulose5-phosphate + alpha-D-Ribose 5-phosphate <-> Glyceraldehyde3-phosphate + Sedoheptulose7-phosphate in the cytosol. Transketolase (EC 2.2.1.1), encoded by apv:Apar_0129 or esa:ESA_00788 or csk:ES15_0680.
- Glyceraldehyde3-phosphate + Sedoheptulose7-phosphate <-> D-fructose-6-phosphate + D-Erythrose4-phosphate in the cytosol. Transaldolase (EC 2.2.1.2), encoded by esa:ESA_03330 or esa:ESA_00789 or adg:Adeg_0057.
- D-Xylulose5-phosphate + D-Erythrose4-phosphate <-> Glyceraldehyde3-phosphate + 6-O-phosphonato-beta-D-fructofuranose in the cytosol. D-Fructose 6-phosphate:D-glyceraldehyde-3-phosphate glycolaldehyde transferase (EC 2.2.1.1), encoded by apv:Apar_0129 or esa:ESA_00788 or csk:ES15_0680.
- deoxyribose-5-phosphate <-> Acetaldehyde + Glyceraldehyde3-phosphate in the cytosol. 2-Deoxy-D-Ribose-5-Phosphate Acetaldehyde-Lyase (D-Glyceraldehyde-3-Phosphate-Forming) (EC 4.1.2.4), encoded by esa:ESA_03370 or tid:Thein_0176.
- 2-Keto-3-deoxy-6-phosphogluconate <-> Pyruvate + Glyceraldehyde3-phosphate in the cytosol. 2-Dehydro-3-Deoxy-D-Gluconate-6-Phosphate D-Glyceraldehyde-3-Phosphate-Lyase (EC 4.1.2.-, 4.1.2.14), encoded by str:Sterm_0677 or csj:CSK29544_02701.
- D-arabino-6-Phospho-hex-3-ulose <-> 6-O-phosphonato-beta-D-fructofuranose in the cytosol. D-Arabino-Hex-3-Ulose-6-Phosphate Isomerase (EC 5.3.1.27), encoded by cbe:Cbei_0530.
- D-Ribose + ATP <-> ribose-5-phosphate + ADP + H+ in the cytosol. Ribokinase (EC 2.7.1.15), encoded by sera:Ser39006_001455 or csj:CSK29544_00959 or mbj:KQ51_01759 or rle:pRL120009 or dzc:W909_18640 or pvg:CRN77_11395.
- ATP + ribose-5-phosphate <-> AMP + H+ + PRPP in the cytosol. 5-phosphoribose pyrophosphorylase (EC 2.7.6.1), encoded by csz:CSSP291_20190 or csz:CSSP291_07280.
- ribose-5-phosphate <-> D-Ribulose5-phosphate in the cytosol. 5-phosphoribose isomerase (EC 5.3.1.6), encoded by sde:Sde_0612 or csj:CSK29544_01678 or pcay:FRD00_24375.
- NADP + 6-Phospho-D-gluconate <-> NADPH + CO2 + D-Ribulose5-phosphate in the cytosol. Phosphogluconate Dehydrogenase (Decarboxylating) (EC 1.1.1.351, 1.1.1.44), encoded by csj:CSK29544_02508 or snu:SPNA45_01674 or mkr:MKOR_00050.
- D-Ribulose5-phosphate <-> D-Xylulose5-phosphate in the cytosol. Erythrose-4-Phosphate Epimerase (EC 5.1.3.1), encoded by csk:ES15_0284.
- Q + ALPHA-D-GLUCOSE <-> Gluconolactone + QH2 in the cytosol. D-glucose:ubiquinone oxidoreductase (EC 1.1.5.2), encoded by hma:pNG7073 or esa:ESA_03208.
- H2O + Gluconolactone <-> GLCN + H+ in the cytosol. D-Glucono-1,5-lactone lactonohydrolase (EC 3.1.1.17), encoded by mut:GVT53_12970.
- GLCN + ATP <-> 6-Phospho-D-gluconate + ADP + H+ in the cytosol. Gluconokinase (EC 2.7.1.12), encoded by csj:CSK29544_01194.
- 6-Phospho-D-gluconate -> H2O + 2-Dehydro-3-deoxy-D-galactonate 6-phosphate in the cytosol. 6-Phospho-D-gluconate hydro-lyase(2-dehydro-3-deoxy-6-phospho-D-gluconate-forming) (EC 4.2.1.12), encoded by esa:ESA_01390.
- 6-phospho-D-glucono-1-5-lactone + H2O <-> H+ + 6-Phospho-D-gluconate in the cytosol. 6-Phosphogluconolactonase (EC 3.1.1.31), encoded by esa:ESA_02577.
- NADP + GLCN <-> 2-Dehydro-D-gluconate + NADPH + H+ in the cytosol. D-Gluconate:Nadp+ 2-Oxidoreductase (EC 1.1.1.215), encoded by csj:CSK29544_01096.
- NADP + beta-D-Glucose <-> NADPH + H+ + Gluconolactone in the cytosol. beta-D-Glucose:NADP+ 1-oxoreductase (EC 1.1.1.119, 1.1.1.47), encoded by fpsz:AMR72_17290 or mcab:HXZ27_11415 or ccz:CCALI_00269.
- NAD + beta-D-Glucose <-> NADH + H+ + Gluconolactone in the cytosol. beta-D-Glucose:NAD+ 1-oxoreductase (EC 1.1.1.118, 1.1.1.47), encoded by fpsz:AMR72_17290 or mcab:HXZ27_11415 or ccz:CCALI_00269.
- deoxyribose-1-phosphate <-> deoxyribose-5-phosphate in the cytosol. 2-Deoxy-D-ribose 1-phosphate 1,5-phosphomutase (EC 5.4.2.7), encoded by esa:ESA_03368.
- deoxyribose-5-phosphate + ADP + H+ <-> Thyminose + ATP in the cytosol. Deoxyribokinase (EC 2.7.1.15), encoded by sera:Ser39006_001455 or csj:CSK29544_00959 or mbj:KQ51_01759 or rle:pRL120009 or dzc:W909_18640 or pvg:CRN77_11395.
- ATP + Glycerate <-> ADP + H+ + 2-Phospho-D-glycerate in the cytosol. ATP:(R)-glycerate 2-phosphotransferase (EC 2.7.1.-, 2.7.1.165, 2.7.1.31), encoded by csj:CSK29544_04074.
- NADP + beta-D-Glucose 6-phosphate <-> NADPH + H+ + 6-phospho-D-glucono-1-5-lactone in the cytosol. 6-phosphoglucose dehydrogenase (EC 1.1.1.49), encoded by csj:CSK29544_02699.